KBase model GCF_000439435.1, a genome-scale metabolic model of Spiroplasma taiwanense CT-1: subsystems with one or two reactions
The model file names no subsystems; reactions are grouped by the subsystem or pathway that their identifiers have in BiGG, VMH, KEGG or MetaCyc, so a group may be only a fragment of its pathway.

Methane metabolism
1. ATP:D-fructose-6-phosphate 1-phosphotransferase (rxn00545_c0), EC 2.7.1.11
   ATP + D-fructose-6-phosphate <=> ADP + H+ + D-fructose-1,6-bisphosphate  (cytosol)
   Genes: STAIW_RS01110
2. D-fructose-1,6-bisphosphate D-glyceraldehyde-3-phosphate-lyase (glycerone-phosphate-forming) (rxn00786_c0), EC 4.1.2.13
   D-fructose-1,6-bisphosphate <=> Glycerone-phosphate + Glyceraldehyde3-phosphate  (cytosol)
   Genes: STAIW_RS03750 and STAIW_RS03770 and STAIW_RS05255

(aminomethyl)phosphonate degradation
1. diphosphate phosphohydrolase (rxn00001_c0), EC 3.6.1.1
   H2O + PPi => 2 Phosphate + H+  (cytosol)
   Genes: STAIW_RS01440

Taurine and hypotaurine metabolism
1. ATP:acetate phosphotransferase (rxn00225_c0), EC 2.7.2.1, 2.7.2.15
   ATP + Acetate <=> ADP + Acetylphosphate  (cytosol)
   Genes: STAIW_RS04865
2. acetyl-CoA:phosphate acetyltransferase (rxn00173_c0), EC 2.3.1.8
   Phosphate + Acetyl-CoA <=> CoA + Acetylphosphate  (cytosol)
   Genes: STAIW_RS04870

Transport, Vacuolar
1. H2Ot5 (rxn05319_c0)
   H2O [cytosol] => H2O [extracellular space]

Fructose and mannose metabolism
1. ATP:D-fructose-1-phosphate 6-phosphotransferase (rxn01492_c0), EC 2.7.1.56
   ATP + D-fructose-1-phosphate <=> ADP + H+ + D-fructose-1,6-bisphosphate  (cytosol)
   Genes: STAIW_RS02115
2. D-Fructose 1-phosphate D-glyceraldehyde-3-phosphate-lyase (rxn01870_c0), EC 4.1.2.13
   D-fructose-1-phosphate <=> Glycerone-phosphate + D-Glyceraldehyde  (cytosol)
   Genes: STAIW_RS05255 and STAIW_RS03750 and STAIW_RS03770

glycerol degradation I
1. glycerol transport in/out via diffusion reversible (rxn05581_c0)
   Glycerol [cytosol] <=> Glycerol [extracellular space]
   Genes: STAIW_RS03660

superpathway of phospholipid biosynthesis I (bacteria)
1. acyl-CoA:sn-glycerol-3-phosphate 1-O-acyltransferase (rxn10204_c0), EC 2.3.1.15
   Glycerol-3-phosphate + strcoa => CoA + 1-octadecanoyl-sn-glycerol 3-phosphate  (cytosol)
   Genes: STAIW_RS03095 and STAIW_RS04545

Carbon fixation in photosynthetic organisms
1. Sedoheptulose 1,7-bisphosphate D-glyceraldehyde-3-phosphate-lyase (rxn01334_c0), EC 4.1.2.-, 4.1.2.13
   Sedoheptulose 1,7-bisphosphate <=> Glycerone-phosphate + D-Erythrose4-phosphate  (cytosol)
   Genes: STAIW_RS05255 and STAIW_RS03750 and STAIW_RS03770
2. D-Fructose 6-phosphate:D-glyceraldehyde-3-phosphate glycolaldehyde transferase (rxn00785_c0), EC 2.2.1.1
   D-fructose-6-phosphate + Glyceraldehyde3-phosphate <=> D-Xylulose5-phosphate + D-Erythrose4-phosphate  (cytosol)
   Genes: STAIW_RS03225

Galactose metabolism
1. D-Galactose 6-phosphate ketol-isomerase (rxn02318_c0), EC 5.3.1.26
   6-Phospho-D-galactose <=> D-Tagatose 6-phosphate  (cytosol)
   Genes: STAIW_RS03735
2. ATP:D-tagatose-6-phosphate 1-phosphotransferase (rxn02314_c0), EC 2.7.1.11, 2.7.1.144, 2.7.1.56
   ATP + D-Tagatose 6-phosphate <=> ADP + H+ + D-Tagatose 1,6-biphosphate  (cytosol)
   Genes: STAIW_RS02115 or STAIW_RS01110

Lipoic acid metabolism
1. ATP:lipoate adenylyltransferase (rxn07584_c0), EC 2.7.7.63
   ATP + Lipoate <=> PPi + Lipoyl-AMP  (cytosol)
   Genes: STAIW_RS05130

Lysine degradation
1. 6-Amino-2-oxohexanoate cyclation (rxn02916_c0)
   2-Oxo-6-aminocaproate => H2O + H+ + delta1-Piperideine-2-carboxylate  (cytosol)

Oxidoreduction of electron transfer metabolites
1. NADH dehydrogenase (ubiquinone-8 & 3.5 protons) (rxn10122_c0), EC 1.6.5.3
   NADH [cytosol] + 4.5 H+ [cytosol] + Ubiquinone-8 [cytosol] <=> NAD [cytosol] + 3.5 H+ [extracellular space] + Ubiquinol-8 [cytosol]
   Genes: STAIW_RS00945

rubber biosynthesis
1. Farnesyl diphosphate:Isopentenyl diphosphate farnesyl cistransferase (rxn03843_c0), EC 2.5.1.-
   Isopentenyldiphosphate + Farnesyldiphosphate => PPi + H+ + trans,trans,cis-Geranylgeranyl diphosphate  (cytosol)
   Genes: STAIW_RS04075

Glutathione metabolism
1. L-cysteinylglycine dipeptidase (rxn00650_c0), EC 3.4.11.1, 3.4.11.2, 3.4.11.23
   H2O + Cys-Gly <=> Glycine + L-Cysteine  (cytosol)
   Genes: STAIW_RS04955 or STAIW_RS05150 or STAIW_RS04080
2. glutathione gamma-glutamylaminopeptidase (rxn00350_c0), EC 2.3.2.2, 3.4.19.13
   L-Glutamate + Cys-Gly => H2O + GSH  (cytosol)

ATP biosynthesis
1. F(1)-ATPase (rxn10042_c0), EC 3.6.3.14, 7.1.2.2
   ADP [cytosol] + Phosphate [cytosol] + 4 H+ [extracellular space] <=> H2O [cytosol] + ATP [cytosol] + 3 H+ [cytosol]
   Genes: STAIW_RS00285 and STAIW_RS00280 and STAIW_RS00275

Alternate Carbon Metabolism
1. Arbutin 6-phosphate glucohydrolase (rxn08025_c0), EC 3.2.1.86
   H2O + Arbutin-6P <=> D-glucose-6-phosphate + Quinol  (cytosol)
   Genes: STAIW_RS03045 and STAIW_RS02525
2. allantoate amidohydrolase (rxn08114_c0), EC 3.5.3.9
   CO2 + 2 NH3 + Ureidoglycolate => 2 H2O + 2 H+ + Allantoate  (cytosol)

Carbohydrates and related molecules
1. 6-phospho-beta-glucosidase (rxn09992_c0)
   H2O + Salicin-6P => D-glucose-6-phosphate + Saligenin  (cytosol)
   Genes: STAIW_RS03045 and STAIW_RS02525

aerobic respiration I (cytochrome c)
1. dihydronicotinamide adenine dinucleotide-coenzyme Q reductase (rxn08975_c0), EC 1.6.5.2, 1.6.5.3, 1.6.5.9
   NADH + H+ + Ubiquinone-8 => NAD + Ubiquinol-8  (cytosol)
   Genes: STAIW_RS01560

Glycerolipid metabolism
1. ATP:glycerol 3-phosphotransferase (rxn00615_c0), EC 2.7.1.30
   ATP + Glycerol <=> ADP + H+ + Glycerol-3-phosphate  (cytosol)
   Genes: STAIW_RS03650

Pentose and glucuronate interconversions
1. L-Arabitol:NADP+ 1-oxidoreductase (rxn01291_c0), EC 1.1.1.21
   NADP + L-Lyxitol <=> NADPH + H+ + L-Arabinose  (cytosol)
   Genes: STAIW_RS02655
2. 2,5-dioxopentanoate:NADP+ 5-oxidoreductase (rxn00196_c0), EC 1.2.1.26, 1.2.1.3
   H2O + NADP + 2,5-Dioxopentanoate => NADPH + 2-Oxoglutarate + 2 H+  (cytosol)

superpathway of cytosolic glycolysis (plants), pyruvate dehydrogenase and TCA cycle
1. 2-Oxoglutarate dehydrogenase complex (rxn08094_c0), EC 1.2.1.M9, 1.2.4.2, 1.8.1.4
   NAD + CoA + 2-Oxoglutarate <=> NADH + CO2 + Succinyl-CoA  (cytosol)
   Genes: STAIW_RS05110

Channel-type facilitator
1. potassium transport out via proton antiport (rxn05596_c0), EC 2.A.37.-.-
   H+ [extracellular space] + K+ [cytosol] <=> H+ [cytosol] + K+ [extracellular space]
   Genes: STAIW_RS00720 or STAIW_RS00715

Nucleotide Metabolism
1. adenylate kinase (Inorganic triphosphate) (rxn10052_c0)
   AMP + Triphosphate <=> ADP + PPi  (cytosol)
   Genes: STAIW_RS04960

sedoheptulose bisphosphate bypass
1. ATP:Sedoheptulose 7-phosphate 1-phosphotransferase (rxn01343_c0), EC 2.7.1.11
   ATP + Sedoheptulose7-phosphate <=> ADP + H+ + Sedoheptulose 1,7-bisphosphate  (cytosol)
   Genes: STAIW_RS01110

Transport, periplasmatic
1. cellobiose transport via PEP:Pyr PTS (rxn05518_c0)
   Phosphoenolpyruvate [cytosol] + CELB [extracellular space] <=> Pyruvate [cytosol] + cellobiose 6-phoshate [cytosol]
   Genes: STAIW_RS01175

L-isoleucine degradation I
1. (S)-3-methyl-2-oxopentanoate:NAD+ 2-oxidoreductase (CoA-methylbutanoylating) (rxn02269_c0), EC 1.2.1.-, 1.2.1.25
   NAD + CoA + 3MOP => NADH + CO2 + 2-Methylbutyryl-CoA  (cytosol)

superpathway of branched chain amino acid biosynthesis
1. ketol-acid reductoisomerase (2-Acetolactate) (rxn08764_c0), EC 1.1.1.86
   NADPH + H+ + 2-Aceto-2-hydroxybutanoate => NADP + 2,3-Dihydroxy-3-methylvalerate  (cytosol)

UTP and CTP dephosphorylation II
1. ATP diphosphohydrolase (phosphate-forming) (rxn13414_c0), EC 3.6.1.5
   2 Phosphate + 3 H+ + UMP => 2 H2O + UTP  (cytosol)

trehalose biosynthesis I
1. UDPglucose:D-glucose-6-phosphate 1-alpha-D-glucosyltransferase (rxn00605_c0), EC 2.4.1.15
   UDP + Trehalose 6-phosphate => UDP-glucose + D-glucose-6-phosphate  (cytosol)

beta-Alanine metabolism
1. 3-Oxopropanoate:NADP+ oxidoreductase (decarboxylating, CoA-acetylating) (rxn00502_c0), EC 1.2.1.18
   NADPH + CO2 + Acetyl-CoA => NADP + CoA + 3-Oxopropanoate  (cytosol)
2. L-Alanine:3-oxopropanoate aminotransferase (rxn00656_c0), EC 2.6.1.18
   L-Alanine + 3-Oxopropanoate => Pyruvate + beta-Alanine  (cytosol)

Caffeine metabolism
1. rxn07757 (rxn07757_c0), EC 1.13.12.-
   H2O + NAD + Formaldehyde + XAN => NADH + O2 + H+ + 3-Methylxanthine  (cytosol)
2. rxn07764 (rxn07764_c0), EC 1.13.12.-
   H2O + NADP + Formaldehyde + 3-Methylxanthine => NADPH + O2 + H+ + Theophylline  (cytosol)

D-Glutamine and D-glutamate metabolism
1. UDP-N-acetylmuramate:L-alanine ligase (ADP-forming) (rxn02286_c0), EC 6.3.2.8
   ATP + L-Alanine + UDP-MurNAc => ADP + Phosphate + H+ + UDP-N-acetylmuramoyl-L-alanine  (cytosol)
2. UDP-N-acetylmuramoyl-L-alanine:D-glutamate ligase(ADP-forming) (rxn02008_c0), EC 6.3.2.9
   ATP + D-Glutamate + UDP-N-acetylmuramoyl-L-alanine => ADP + Phosphate + H+ + UDP-N-acetylmuramoyl-L-alanyl-D-glutamate  (cytosol)

Benzoate degradation
1. 4-hydroxybenzoate,NADPH:oxygen oxidoreductase (3-hydroxylating) (rxn00962_c0), EC 1.14.13.2, 1.14.13.33
   H2O + NADP + Protocatechuate => NADPH + O2 + H+ + 4-Hydroxybenzoate  (cytosol)
2. 3,4-dihydroxybenzoate carboxy-lyase (catechol-forming) (rxn00593_c0), EC 4.1.1.63
   H+ + Protocatechuate => CO2 + Catechol  (cytosol)

superpathway of (Kdo)2-lipid A biosynthesis
1. D-arabinose-5-phosphate aldose-ketose-isomerase (rxn01117_c0), EC 5.3.1.13
   D-Ribulose5-phosphate => D-Arabinose5-phosphate  (cytosol)

Fatty acid synthesis
1. Fatty acid biosynthesis (n-C18:0) (rxn10954_c0)
   8 H2O + 16 NADP + 7 CO2 + 7 ACP + Octadecanoyl-ACP => 16 NADPH + 15 H+ + Acetoacetyl-ACP + 7 Malonyl-acyl-carrierprotein-  (cytosol)

Chloroalkane and chloroalkene degradation
1. Formaldehyde:NAD+ oxidoreductase (rxn00429_c0), EC 1.2.1.46
   NADH + Formate + 2 H+ => H2O + NAD + Formaldehyde  (cytosol)

hydrogen oxidation II (aerobic, NAD)
1. Hydrogen:NAD+ oxidoreductase (rxn05887_c0), EC 1.12.1.2, 1.12.1.5
   NADH + H+ => NAD + H2  (cytosol)

Lipid A-core biosynthesis (E. coli K-12)
1. heptosyltransferase I (LPS core synthesis) (rxn08710_c0), EC 2.4.-.-
   3 H+ + kdo2-lipid a + ADP-L-glycero-D-manno-heptose => ADP + heptosyl-kdo2-lipidA  (cytosol)
2. heptosyltransferase II (LPS core synthesis) (rxn08711_c0), EC 2.-.-.-
   ADP-L-glycero-D-manno-heptose + heptosyl-kdo2-lipidA => ADP + heptosyl-heptosyl-kdo2-lipidA  (cytosol)

superpathway of chorismate metabolism
1. 1,4-dihydroxy-2-naphthoate octaprenyltransferase (rxn08333_c0), EC 2.5.1.74
   1-4-Dihydroxy-2-naphthoate + Farnesylfarnesylgeraniol => CO2 + PPi + 2-Demethylmenaquinol 8  (cytosol)
2. GTP 7,8-8,9-dihydrolase (rxn00299_c0), EC 3.5.4.16
   H2O + GTP => Formate + H+ + 7,8-Dihydroneopterin 3'-triphosphate  (cytosol)

L-malate degradation I
1. malolactic enzyme (rxn11132_c0), EC 4.1.1.101
   CO2 + L-Lactate => H+ + L-Malate  (cytosol)

Nucleotides and nucleic acids
1. uricase (rxn09370_c0), EC 1.7.3.3
   CO2 + H2O2 + H+ + Allantoin => 2 H2O + O2 + Urate  (cytosol)

Phenylalanine metabolism
1. L-phenylalanine ammonia-lyase (trans-cinnamate-forming) (rxn00495_c0), EC 4.3.1.24, 4.3.1.25, 4.3.1.5
   NH3 + (E)-Cinnamate => L-Phenylalanine  (cytosol)
2. rxn00970 (rxn00970_c0)
   NADH + Acetate + 2 H+ + 4-Hydroxybenzoate => 2 H2O + NAD + 4-Coumarate  (cytosol)

Aminobenzoate degradation
1. Anthranilate,NADPH:oxygen oxidoreductase (1,2-hydroxylating, deaminating, decarboxylating) (rxn00595_c0), EC 1.14.12.1
   NADP + CO2 + NH3 + Catechol => NADPH + O2 + 3 H+ + Anthranilate  (cytosol)

Alanine and Aspartate Metabolism
1. D-Amino acid dehydrogenase (rxn08291_c0), EC 1.4.99.1
   NH3 + Pyruvate + FADH2 => H2O + FAD + H+ + D-Alanine  (cytosol)

D-Alanine metabolism
1. D-AlanineD-Alanine ligase (ADP-forming) (rxn00851_c0), EC 6.3.2.4
   ATP + 2 D-Alanine => ADP + Phosphate + H+ + Ala-Ala  (cytosol)

Biosynthesis of siderophore group nonribosomal peptides
1. isochorismate pyruvate-lyase (salicylate-forming) (rxn04454_c0), EC 4.2.99.21
   Pyruvate + SALC => Isochorismate  (cytosol)

Naphthalene degradation
1. rxn07523 (rxn07523_c0), EC 1.14.13.-, 1.14.13.172
   H2O + NAD + Gentisate => NADH + O2 + H+ + SALC  (cytosol)

Ascorbate and aldarate metabolism
1. 2-dehydro-3-deoxy-L-pentonate glycolaldehyde-lyase (pyruvate-forming) (rxn01307_c0), EC 4.1.2.18, 4.1.2.28
   Pyruvate + Glycolaldehyde => 2-Dehydro-3-deoxy-L-pentonate  (cytosol)
2. 2-Dehydro-3-deoxy-L-arabinonate hydro-lyase (rxn01633_c0), EC 4.2.1.141, 4.2.1.43
   2-Dehydro-3-deoxy-L-pentonate => H2O + 2,5-Dioxopentanoate  (cytosol)

Sulfur metabolism
1. L-homocysteine hydrogen-sulfide-lyase (deaminating; 2-oxobutanoate-forming) (rxn00949_c0), EC 4.4.1.2
   NH3 + H+ + 2-Oxobutyrate + H2S => H2O + Homocysteine  (cytosol)

Cell wall biosynthesis
1. Tag O reaction for initiation of teichoic acid (rxn10887_c0)
   Phosphate + 2 H+ + UMP + N-Acetyl-D-glucosamine => 2 H2O + UDP-N-acetylglucosamine  (cytosol)

L-proline biosynthesis II (from arginine)
1. L-Citrulline N5-carbamoyldihydrolase (rxn00465_c0), EC 3.5.1.20
   CO2 + NH3 + Ornithine => H2O + 2 H+ + Citrulline  (cytosol)

Synthesis and degradation of ketone bodies
1. succinyl-CoA:acetoacetate CoA-transferase (rxn00290_c0), EC 2.8.3.5
   Succinate + Acetoacetyl-CoA => Succinyl-CoA + Acetoacetate  (cytosol)
2. (S)-3-hydroxy-3-methylglutaryl-CoA acetoacetate-lyase (acetyl-CoA-forming) (rxn00991_c0), EC 4.1.3.4
   Acetyl-CoA + Acetoacetate => HMG-CoA  (cytosol)

Threonine and Lysine Metabolism
1. diaminopimelate dehydrogenase (rxn10484_c0)
   NADPH + NH3 + 2 H+ + tetrahydrodipicolinate => NADP + meso-2,6-Diaminopimelate  (cytosol)

Phenylpropanoid biosynthesis
1. trans-cinnamate,NADPH:oxygen oxidoreductase (4-hydroxylating) (rxn14020_c0), EC 1.14.13.11
   H2O + NADP + 4-Coumaroyl-CoA => NADPH + O2 + H+ + Cinnamoyl-CoA  (cytosol)
2. trans-Cinnamate:CoA ligase (AMP-forming) (rxn01613_c0), EC 6.2.1.-, 6.2.1.12
   PPi + AMP + H+ + Cinnamoyl-CoA => ATP + CoA + (E)-Cinnamate  (cytosol)

Fatty Acid Metabolism
1. Fatty acid oxidation (n-C16:1) (rxn10663_c0)
   7 NADH + PPi + AMP + 8 Acetyl-CoA + 2 H+ + 6 FADH2 => 7 H2O + ATP + 7 NAD + 8 CoA + 6 FAD + hexadecenoate  (cytosol)

Teichoic acid biosynthesis
1. trans-hexaprenyltranstransferase (rxn03891_c0), EC 2.5.1.-, 2.5.1.30
   Isopentenyldiphosphate + all-trans-Hexaprenyl diphosphate => PPi + H+ + all-trans-Heptaprenyl diphosphate  (cytosol)

Cell Envelope Biosynthesis
1. fatty-acyl-ACP hydrolase (rxn08435_c0), EC 3.1.2.14
   ACP + tetradecenoate => H2O + Tetradecenoyl-ACP  (cytosol)

Valine, leucine, and isoleucine metabolism
1. 3-isopropylmalate dehydrogenase (rxn13022_c0)
   NAD + 2-Isopropylmalate => NADH + CO2 + 4MOP  (cytosol)
2. acyl-CoA dehydrogenase (isovaleryl-CoA) (rxn13659_c0), EC 1.3.99.10
   NADH + H+ + Dimethylacryloyl-CoA => NAD + Isovaleryl-CoA  (cytosol)

Pyridoxine Metabolism
1. pyridoxal oxidase (rxn09566_c0)
   2 H2O + 0.5 O2 + NH3 + Pyridoxal => 2 H2O2 + PM  (cytosol)

L-lysine biosynthesis I
1. L-Aspartate-4-semialdehyde hydro-lyase (adding pyruvate and cyclizing) (rxn01644_c0), EC 4.2.1.52
   Pyruvate + L-Aspartate4-semialdehyde => 2 H2O + H+ + Dihydrodipicolinate  (cytosol)

Transport, extracellular
1. calcium transport in/out via proton antiporter (rxn05514_c0), EC 2.A.19.-.-
   Ca2+ [extracellular space] + H+ [cytosol] => Ca2+ [cytosol] + H+ [extracellular space]

superpathway of purines degradation in plants
1. Guanosine aminohydrolase (rxn01547_c0), EC 3.5.4.15
   NH3 + Xanthosine => H2O + H+ + Guanosine  (cytosol)

Nucleotide Salvage Pathway
1. GTP diphosphohydrolase (rxn10791_c0)
   2 Phosphate + 3 H+ + GMP => 2 H2O + GTP  (cytosol)

Fatty acid activation
1. fatty-acid--CoA ligase (octadecenoate) (rxn09448_c0)
   PPi + AMP + Octadecenoyl-CoA => ATP + CoA + octadecenoate  (cytosol)